AGORA2 Bifidobacterium adolescentis DSM 20087: Aminosugar metabolism
Organism: Bifidobacterium adolescentis DSM 20087
11 reactions and 6 genes.

- N,N-diacetylchitobiose + H2O ⇌ 2 N-acetyl-D-glucosamine in the cytosol. Hexosaminidase (EC 3.2.1.52), encoded by T509_RS06490.
- N-acetyl-D-glucosamine + ATP → N-acetyl-D-glucosamine 6-phosphate(2-) + ADP + H+ in the cytosol. N-Acetylglucosamine Kinase (EC 2.7.1.59), no gene assigned.
- N-acetyl-D-glucosamine 6-phosphate(2-) + H2O → Acetate + D-Glucosamine 6-phosphate in the cytosol. N-Acetylglucosamine-6-Phosphate Deacetylase (EC 3.5.1.25), no gene assigned.
- D-Glucosamine 6-phosphate + H2O → D-Fructose 6-phosphate + Ammonium in the cytosol. Glucosamine-6-Phosphate Deaminase (EC 3.5.99.6), no gene assigned.
- D-Fructose 6-phosphate + L-glutamine → D-Glucosamine 6-phosphate + L-glutamate in the cytosol. Glutamine-Fructose-6-Phosphate Transaminase (EC 2.6.1.16), encoded by T509_RS00880.
- N-Acetyl-D-glucosamine 1-phosphate + H+ + UTP → Diphosphate + UDP-N-acetyl-alpha-D-glucosamine(2-) in the cytosol. UDP-N-Acetylglucosamine Diphosphorylase (EC 2.7.7.23), encoded by T509_RS05275 and T509_RS05275.
- UDP-N-acetyl-alpha-D-glucosamine(2-) ⇌ UDP-N-acetyl-D-mannosamine in the cytosol. UDP-N-acetylglucosamine 2-epimerase (EC 5.1.3.14), no gene assigned.
- UDP-N-acetyl-D-mannosamine + Undecaprenyl diphospho N-acetyl-glucosamine ⇌ N-Acetyl-beta-D-mannosaminyl-1,4-N-acetyl-D- glucosaminyldiphosphoundecaprenol + H+ + UDP in the cytosol. beta-1,4-N-acetylmannosaminyltransferase (EC 2.4.1.187), no gene assigned.
- UDP-N-acetyl-alpha-D-glucosamine(2-) ⇌ UDP-N-acetyl-D-galactosamine(2-) in the cytosol. UDP-N-Acetylglucosamine 4-Epimerase (EC 5.1.3.7), encoded by T509_RS01270.
- Phosphoenolpyruvate + UDP-N-acetyl-alpha-D-glucosamine(2-) ⇌ phosphate + UDP-N-acetyl-3-O-(1-carboxyvinyl)-D-glucosamine in the cytosol. UDP-N-acetylglucosamine 1-carboxyvinyltransferase (EC 2.5.1.7), encoded by T509_RS02420.
- UDP-D-galactose(2-) → UDP-D-galacto-1,4-furanose in the cytosol. UDPgalactopyranose mutase (EC 5.4.99.9), encoded by T509_RS02550.